L-arginine biosynthesis II (acetyl cycle) in an organism or community that the file does not name
Subsystem of Cecum.out.p_ctg.gfa.seq.fa.len.circular.fa.152 (ParkinsonLab/ChickenGIT_modeling), a genome-scale metabolic model of an organism or community that the file does not name. It holds 9 reactions and 8 genes.

- H2O + 2 ATP + L-Glutamine + H2CO3 → 2 H+ + 2 ADP + Phosphate + Carbamoylphosphate + L-Glutamate in the cytosol. hydrogen-carbonate:L-glutamine amido-ligase (ADP-forming, carbamate-phosphorylating) (EC 6.3.5.5, 2.7.2.9), encoded by Cecum_out_p_ctg_gfa_seq_fa_len_circular__419617_420648 and Cecum_out_p_ctg_gfa_seq_fa_len_circular__420671_423850. KEGG R00575; MetaNetX MNXR96485.
- Acetyl-CoA + L-Glutamate → H+ + CoA + N-Acetyl-L-glutamate in the cytosol. Acetyl-CoA:L-glutamate N-acetyltransferase (EC 2.3.1.1), encoded by Cecum_out_p_ctg_gfa_seq_fa_len_circular__415346_416554. KEGG R00259; MetaNetX MNXR95259.
- ATP + N-Acetyl-L-glutamate ⇌ ADP + n-acetylglutamyl-phosphate in the cytosol. ATP:N-acetyl-L-glutamate 5-phosphotransferase (EC 2.7.2.8), encoded by Cecum_out_p_ctg_gfa_seq_fa_len_circular__416585_417406. KEGG R02649; MetaNetX MNXR95256.
- Phosphate + NADP + 2-Acetamido-5-oxopentanoate ⇌ H+ + NADPH + n-acetylglutamyl-phosphate in the cytosol. N-acetyl-L-glutamate-5-semialdehyde:NADP+ 5-oxidoreductase (phosphrylating) (EC 1.2.1.38), encoded by Cecum_out_p_ctg_gfa_seq_fa_len_circular__414396_415313. KEGG R03443; MetaNetX MNXR95530.
- L-Glutamate + N-Acetylornithine → N-Acetyl-L-glutamate + Ornithine in the cytosol. N2-Acetyl-L-ornithine:L-glutamate N-acetyltransferase (EC 2.3.1.35), encoded by Cecum_out_p_ctg_gfa_seq_fa_len_circular__415346_416554. KEGG R02282; MetaNetX MNXR102221.
- Carbamoylphosphate + Ornithine → H+ + Phosphate + Citrulline in the cytosol. Carbamoyl-phosphate:L-ornithine carbamoyltransferase (EC 2.1.3.3), encoded by Cecum_out_p_ctg_gfa_seq_fa_len_circular__418654_419550. KEGG R01398; MetaNetX MNXR102137.
- ATP + L-Aspartate + Citrulline → 2 H+ + AMP + PPi + L-Argininosuccinate in the cytosol. L-Citrulline:L-aspartate ligase (AMP-forming) (EC 6.3.4.5), encoded by Cecum_out_p_ctg_gfa_seq_fa_len_circular__413158_414354. MetaNetX MNXR95949.
- L-Argininosuccinate ⇌ Fumarate + L-Arginine in the cytosol. 2-(Nomega-L-arginino)succinate arginine-lyase (fumarate-forming) (EC 4.3.2.1), encoded by Cecum_out_p_ctg_gfa_seq_fa_len_circular__966961_968325. MetaNetX MNXR95948.
- 2 ATP + NH3 + H2CO3 → 2 H+ + 2 ADP + Phosphate + Carbamoylphosphate in the cytosol. rxn07456 (EC 6.3.5.5, 2.7.2.9), encoded by Cecum_out_p_ctg_gfa_seq_fa_len_circular__419617_420648 and Cecum_out_p_ctg_gfa_seq_fa_len_circular__420671_423850. KEGG R07641; MetaNetX MNXR96486.

Genes: Cecum_out_p_ctg_gfa_seq_fa_len_circular__415346_416554, Cecum_out_p_ctg_gfa_seq_fa_len_circular__419617_420648, Cecum_out_p_ctg_gfa_seq_fa_len_circular__420671_423850, Cecum_out_p_ctg_gfa_seq_fa_len_circular__966961_968325, Cecum_out_p_ctg_gfa_seq_fa_len_circular__418654_419550, Cecum_out_p_ctg_gfa_seq_fa_len_circular__413158_414354, Cecum_out_p_ctg_gfa_seq_fa_len_circular__416585_417406, Cecum_out_p_ctg_gfa_seq_fa_len_circular__414396_415313